# Cardiolipin Biosynthesis CL(12:0/14:1(9Z)/18:1(11Z)/22:1(9Z)) (SMP0005923, PW006721)

Organism: Saccharomyces cerevisiae
Category: Metabolite Pathway / Metabolic

## Summary
The biosynthesis of cardiolipin (CL) begins in the endoplasmic reticulum. Glycerone phosphate interacts with an NADPH resulting in the release of NADP and glycerol 3-phosphate. Glycerol 3-phosphate reacts with glycerol-3-phosphate O-acyltransferase resulting in the release of 1-acyl-sn-glycerol 3-phosphate (lysophosphatidic acid or LysoPA). The resulting compound reacts with an acyl-CoA via lysophosphatidate acyltransferase, resulting in the release of a phosphatidic acid (PA or 1,2-diacyl-sn-glycerol 3-phosphate). Phosphatidic acid is transported to the mitochondrial outer membrane. Once in, it gets transported into the mitochondrial inner membrane. The phosphatidic acid reacts with cytidine triphosphate through a phosphatidate cytidyltransferase resulting in the release of a CDP-diacylglycerol (CDP-DG). The resulting compound reacts with a glycerol 3-phosphate through a CDP-diacylglycerol-glycerol-3-phosphate 3-phosphatidyltransferase resulting in the release of cytidine monophosphate and phosphatidylglycerophosphate (PGP). PGP reacts with phosphatidylglycerophosphatase GEP4 resulting in the release of phosphatidylglycerol (PG). PG reacts with a CDP-DG through a cardiolipin synthase resulting in the release of CL and cytidine monophosphate. Cardiolipin remodelling begins with the removal of an acyl chain to form 1-monolysocardiolipin (1-MLCL) via the lipase Cld1p. This is followed by the enzyme Taz1p transferring an acyl chain from a phospholipid (e.g. phosphatidylcholine) to reform cardiolipin.

## Reactions and transport
1. Hydrogen Ion + Glycerone phosphate + NADPH => NADP + Glycerol 3-phosphate
2. (2E)-Hexadecenoyl-CoA + Glycerol 3-phosphate => Coenzyme A + 1-palmitoylglycerol 3-phosphate; catalysed by Glycerol-3-phosphate O-acyltransferase (GPT2, SCT1)
3. Palmityl-CoA + 1-palmitoylglycerol 3-phosphate => Coenzyme A + PA(12:0/14:1(9Z)); catalysed by oleoyl-CoA: lysophosphatidate acyltransferase (LOA1, ALE1, TGL4, SLC1, TGL5)
4. Transport: PA(12:0/14:1(9Z)) [Mitochondrial Outer Membrane] => PA(12:0/14:1(9Z)) [Inner Membrane]; transporter: Ups1/Mdm35p heterodimer (UPS1, MDM35)
5. Transport: PA(12:0/14:1(9Z)) [Endoplasmic Reticulum] => PA(12:0/14:1(9Z)) [Mitochondrial Outer Membrane]; transporter: ERMES COMPLEX (MMM1, MDM12, MDM10, MDM34)
6. PA(12:0/14:1(9Z)) + Cytidine triphosphate + Hydrogen Ion => CDP-DG(12:0/14:1(9Z)) + Pyrophosphate; catalysed by Phosphatidate cytidylyltransferase (CDS1, TAM41); EC 2.7.7.41
7. CDP-DG(12:0/14:1(9Z)) + Glycerol 3-phosphate => Cytidine monophosphate + PGP(16:0/16:0) + Hydrogen Ion; catalysed by CDP-diacylglycerol--glycerol-3-phosphate 3-phosphatidyltransferase (PGS1); EC 2.7.8.5
8. Water + PGP(16:0/16:0) => PG(16:0/16:0) + Phosphate; catalysed by Phosphatidylglycerophosphatase GEP4, mitochondrial (GEP4); EC 3.1.3.27
9. CDP-DG(18:1(11Z)/22:1(9Z)) + PG(16:0/16:0) => Cytidine monophosphate + CL(12:0/14:1(9Z)/18:1(11Z)/22:1(9Z)) + Hydrogen Ion; catalysed by Cardiolipin synthase (CMP-forming) (CRD1); EC 2.7.8.41
10. CL(12:0/14:1(9Z)/18:1(11Z)/22:1(9Z)) => CL(12:0/14:1(9Z)/18:1(11Z)/22:1(9Z)) (the change is not specified)
11. CL(12:0/14:1(9Z)/18:1(11Z)/22:1(9Z)) => 1-MLCL(0:0/16:0/16:0/16:0); catalysed by lipase Cldp1 (CENPK1137D_3078)
12. 1-MLCL(0:0/16:0/16:0/16:0) => 2-MLCL(16:0/16:0/16:0/0:0)
13. 2-MLCL(16:0/16:0/16:0/0:0) => 2-MLCL(16:0/16:0/16:0/0:0) (the change is not specified)
14. 2-MLCL(16:0/16:0/16:0/0:0) => CL(12:0/14:1(9Z)/18:1(11Z)/22:1(9Z)); catalysed by transacylase Taz1p (CENPK1137D_1833)

## Proteins
Glycerol-3-phosphate O-acyltransferase 2 (GPT2, P36148); Glycerol-3-phosphate O-acyltransferase 1 (SCT1, P32784); acyl-CoA:lyso-phospholipid acyltransferase (ALE1, Q08548); Probable 1-acyl-sn-glycerol-3-phosphate acyltransferase (SLC1, P33333); Lipase 4 (TGL4, P36165); Lysophosphatidic acid:oleoyl-CoA acyltransferase 1 (LOA1, Q06508); Lipase 5 (TGL5, Q12043); CDP-diacylglycerol--glycerol-3-phosphate 3-phosphatidyltransferase (PGS1, P25578); Phosphatidate cytidylyltransferase, mitochondrial (TAM41, P53230); Phosphatidylglycerophosphatase GEP4, mitochondrial (GEP4, P38812); Protein UPS1, mitochondrial (UPS1, Q05776); Mitochondrial distribution and morphology protein 34 (MDM34, P53083); Phosphatidate cytidylyltransferase (CDS1, P38221); Mitochondrial distribution and morphology protein 35 (MDM35, O60200); Maintenance of mitochondrial morphology protein 1 (MMM1, P41800); Mitochondrial distribution and morphology protein 10 (MDM10, P18409); Mitochondrial distribution and morphology protein 12 (MDM12, Q92328); Cardiolipin synthase (CMP-forming) (CRD1, Q07560); lipase Cldp1 (CENPK1137D_3078, N1P9W4); transacylase Taz1p (CENPK1137D_1833, N1NWI7)

## Metabolites
(2E)-Hexadecenoyl-CoA; 1-MLCL(0:0/16:0/16:0/16:0); 1-palmitoylglycerol 3-phosphate; 2-MLCL(16:0/16:0/16:0/0:0); CDP-DG(12:0/14:1(9Z)); CDP-DG(18:1(11Z)/22:1(9Z)); CL(12:0/14:1(9Z)/18:1(11Z)/22:1(9Z)); Coenzyme A; Cytidine monophosphate; Cytidine triphosphate; Glycerol 3-phosphate; Glycerone phosphate; Hydrogen Ion; NADP; NADPH; PA(12:0/14:1(9Z)); PG(16:0/16:0); PGP(16:0/16:0); Palmityl-CoA; Phosphate; Pyrophosphate; Water

## References
PMID 8196651, PMID 7961476, PMID 15210723, PMID 7476212, PMID 8789261, PMID 9169874, PMID 11544256, PMID 8196765, PMID 24374639, PMID 7608137, PMID 1332308, PMID 8972579, PMID 8203164